One subsystem of AGORA2 Escherichia coli 97 0246, a genome-scale metabolic model of Escherichia coli 97 0246, version 2.01: 7 reactions and 6 genes.

1. CMP-N-acetylneuraminate:alpha-N-acetylneuraminyl-2,3-beta-D-galactoside alpha-2,8-N-acetylneuraminyltransferase
   CMP-N-acetyl-beta-neuraminate(2-) + alpha-N-acetylneuraminosyl-(2->3)-beta-D-galactosyl-(1->4)-beta-D-glucosylceramide(1-) ⇌ CMP + GD3 + proton  (cytosol)
   Genes: EC970246_RS23090

2. CMP-N-acetylneuraminate:alpha-N-acetylneuraminyl-2,3-beta-D-galactoside alpha-2,8-N-acetylneuraminyltransferase
   alpha-N-Acetylneuraminyl-2,3-beta-D-galactosyl-R + CMP-N-acetyl-beta-neuraminate(2-) ⇌ alpha-N-Acetylneuraminyl-2,8-alpha-N-acetylneuraminyl-2,3-beta-D- galactosyl-R + CMP + proton  (cytosol)
   Genes: EC970246_RS23090

3. Acylneuraminyl hydrolase
   N-acetylneuraminate + GT1b ⇌ GQ1 + Water  (cytosol)
   Genes: WP_000871510.1

4. Acylneuraminyl hydrolase
   N-acetylneuraminate + D-galactosyl-N-acylsphingosine + proton ⇌ N-Acetylneuraminyl-Galactosylceramide + Water  (cytosol)
   Genes: WP_000871510.1

5. beta-L-galactose-1-phosphate phosphohydrolase
   D-galactopyranose 1-phosphate + Water ⇌ L-Galactose + hydrogenphosphate  (cytosol)
   Genes: WP_001307855.1

6. D-Galactosyl-N-acetyl-D-galactosaminyl-(N-acetylneuraminyl)-D- galactosyl-D-glucosylceramide galactohydrolase
   ganglioside GM1 + Water ⇌ N-Acetyl-D-galactosaminyl-1,4-beta-N-acetylneuraminyl-2,3-alpha-D- galactosyl-1,4-beta-D-glucosylceramide + D-Galactose  (cytosol)
   Genes: EC970246_RS23435

7. UDP-alpha-D-galactose:D-galactosyl-(1->4)-beta-D-glucosyl-R 3-beta-galactosyltransferase
   D-Galactosyl-1,4-beta-D-glucosyl-R + UDP-D-galactose(2-) ⇌ D-Galactosyl-1,3-beta-D-galactosyl-1,4-beta-D-glucosyl-R + proton + UDP  (cytosol)
   Genes: EC970246_RS06280 or WP_000139666.1

Subsystem: N-glycan degradation